Methionine and cysteine metabolism in Klebsiella pneumoniae VAKPC252
Subsystem of AGORA2 Klebsiella pneumoniae VAKPC252, a genome-scale metabolic model of Klebsiella pneumoniae VAKPC252, version 2.01. It holds 36 reactions and 53 genes.
Reactions are grouped by the subsystem they have in other AGORA2 strains.

reaction | equation | compartment | EC | gene rule | PMID
HKMPPI: 2-Hydroxy-3-keto-5-methylthiopentenyl-1-phosphate isomerase | 2-Hydroxy-3-keto-5-methylthiopentenyl-1-phosphate => 2,3-diketo-5-methylthio-1-phosphopentane | cytoplasm | 5.3.2.5 | HK40_RS18015 | -
DKMPPD3: Acireductone Synthase (Homo Sapiens) | 2,3-diketo-5-methylthio-1-phosphopentane + H2O => 1,2-Dihydroxy-5-(Methylthio)Pent-1-En-3-One + H+ + phosphate | cytoplasm | - | HK40_RS18015 | -
DKMPPD2: Acireductone Dixoygenase 1 (Homo Sapiens) | 1,2-Dihydroxy-5-(Methylthio)Pent-1-En-3-One + O2 => 2-keto-4-methylthiobutyrate + Formate + H+ | cytoplasm | - | WP_002894357.1 or HK40_RS18010 | -
UNK3: 2-keto-4-methylthiobutyrate transamination | 2-keto-4-methylthiobutyrate + L-glutamate => 2-Oxoglutarate + L-methionine | cytoplasm | 2.6.1.5, 2.6.1.57 | HK40_RS18020 | -
CYSTA: Cysteine Transaminase | 2-Oxoglutarate + L-cysteine <=> L-glutamate + 3-mercaptopyruvate | cytoplasm | 2.6.1.1, 2.6.1.3 | WP_002883310.1 | -
HMR_6515: 3-Mercaptopyruvate:Cyanide Sulfurtransferase | 3-mercaptopyruvate + Sulfite => Pyruvate + thiosulfate(2-) | cytoplasm | 2.8.1.2 | WP_002895580.1 or HK40_RS07030 | -
SLBSL: 3-sulfolactate bisulfite-lyase | 3-Sulfolactate <=> H+ + Pyruvate + Sulfite | cytoplasm | - | WP_002907764.1 or HK40_RS01070 | -
CYSS3r: cysteine synthase (Thiosulfate) | O-Acetyl-L-serine + Reduced thioredoxin + thiosulfate(2-) <=> Acetate + L-cysteine + H+ + Sulfite + Oxidized thioredoxin | cytoplasm | 2.5.1.47 | WP_002891871.1 or HK40_RS02550 | -
CYSDS: Cysteine Desulfhydrase | L-cysteine + H2O => Hydrogen sulfide + Ammonium + Pyruvate | cytoplasm | 4.4.1.1 | HK40_RS12535 or WP_004149836.1 or HK40_RS12445 or WP_004150915.1 or WP_002882943.1 | -
CYSS: cysteine synthase | O-Acetyl-L-serine + Hydrogen sulfide => Acetate + L-cysteine + H+ | cytoplasm | 2.5.1.47 | WP_002891871.1 or HK40_RS02550 or HK40_RS02510 or WP_002913621.1 | -
METB1: O-Acetyl-L-homoserine succinate-lyase (adding cysteine) | O-Acetyl-L-homoserine + L-cysteine => Acetate + L-cystathionine + H+ | cytoplasm | 2.5.1.48 | HK40_RS20125 | -
CYSTGL: Cystathionine G-Lyase | L-cystathionine + H2O => 2-Oxobutanoate + L-cysteine + Ammonium | cytoplasm | 4.4.1.1 | HK40_RS12535 | -
SHSL4r: O-succinylhomoserine lyase (elimination), reversible | H2O + O-Succinyl-L-homoserine <=> 2-Oxobutanoate + H+ + Ammonium + Succinate | cytoplasm | 4.2.99.9 | HK40_RS20125 | -
SHSL1r: O-succinylhomoserine lyase reversible | L-cysteine + O-Succinyl-L-homoserine <=> L-cystathionine + H+ + Succinate | cytoplasm | 4.2.99.9 | HK40_RS20125 | -
CYSTL: cystathionine b-lyase | L-cystathionine + H2O => L-homocysteine + Ammonium + Pyruvate | cytoplasm | 4.4.1.8 | WP_004149836.1 or HK40_RS12445 or WP_004150915.1 or WP_002882943.1 | -
AHC: Adenosylhomocysteinase | S-Adenosyl-L-homocysteine + H2O <=> Adenosine + L-homocysteine | cytoplasm | 3.3.1.1 | HK40_RS25650 or WP_004151492.1 or WP_002893884.1 or HK40_RS00785 or WP_002890202.1 | -
CYSTS: Cystathionine Beta-Synthase | L-homocysteine + L-serine => L-cystathionine + H2O | cytoplasm | 4.2.1.22 | WP_004150913.1 or HK40_RS12540 or WP_004150913.1 or HK40_RS12540 | -
HCYSMT: homocysteine S-methyltransferase | S-Adenosyl-L-methionine + L-homocysteine => S-Adenosyl-L-homocysteine + H+ + L-methionine | cytoplasm | 2.1.1.10 | HK40_RS00825 or WP_004144601.1 | -
5MTHCYST: Methyltransferase | 5 Methyltetrahydropteroyltri L glutamate + S-Adenosyl-L-homocysteine + H+ <=> S-Adenosyl-L-methionine + Tetrahydropteroyltri L glutamate | cytoplasm | 2.1.1.- | HK40_RS20700 or HK40_RS08890 or WP_002909005.1 | -
AMETCMT: S-adenosyl-L-methionine:(S)-coclaurine-N-methyltransferase | S-Adenosyl-L-methionine + (S)-Coclaurine <=> S-Adenosyl-L-homocysteine + H+ + (S)-N-Methylcoclaurine | cytoplasm | - | HK40_RS24015 or WP_004151628.1 | -
AHCYSNS_r: S-adenosylhomocysteine nucleosidase reversible | S-Adenosyl-L-homocysteine + H2O <=> Adenine + S-Ribosyl-L-homocysteine | cytoplasm | 3.2.2.9 | HK40_RS08500 and HK40_RS08500 | -
RHCCE: S-ribosylhomocysteine cleavage enzyme | S-Ribosyl-L-homocysteine => 4,5-dihydroxy-2,3-pentanedione + L-homocysteine | cytoplasm | 4.4.1.21 | WP_002914351.1 or HK40_RS11850 | -
HCYSMT2: Homocysteine Methyltransferase | L-homocysteine + S-Methyl-L-methionine => H+ + 2 L-methionine | cytoplasm | 2.1.1.10 | HK40_RS00825 or WP_004144601.1 | -
METAT: Methionine Adenosyltransferase | ATP + H2O + L-methionine => S-Adenosyl-L-methionine + phosphate + Diphosphate | cytoplasm | 2.5.1.6 | HK40_RS09790 | -
AMTH3A3CPT: S-adenosyl-L-methionine:S-adenosyl-L-methionine 3-amino-3-carboxypropyltransferase | 3 S-Adenosyl-L-methionine <=> 3 5-Methylthioadenosine + 4 H+ + Nicotianamine | cytoplasm | - | WP_002891871.1 or HK40_RS02550 | -
METGL: methionine g lyase | H2O + L-methionine => 2-Oxobutanoate + Methanethiol + Ammonium | cytoplasm | 4.4.1.11 | HK40_RS08160 | -
METML: L-methionine methanethiol-lyase | L-methionine <=> 2-Aminobut-2-enoate + Methanethiol | cytoplasm | - | HK40_RS08160 | -
METSOXR1r: L-methionine-S-oxide reductase, reversible | L-Methionine Sulfoxide + Reduced thioredoxin <=> H2O + L-methionine + Oxidized thioredoxin | cytoplasm | 1.8.4.13, 1.8.4.14 | HK40_RS13745 | -
METSr: 5-MethyltetrahydrofolateL-homocysteine S-methyltransferase | 5-Methyltetrahydrofolate + L-homocysteine <=> H+ + L-methionine + 5,6,7,8-Tetrahydrofolate | cytoplasm | 2.1.1.13 | HK40_RS11180 | -
MTHPTGHM: 5 methyltetrahydropteroyltriglutamate homocysteine S methyltransferase | 5 Methyltetrahydropteroyltri L glutamate + L-homocysteine => L-methionine + Tetrahydropteroyltri L glutamate | cytoplasm | 2.1.1.14 | HK40_RS08890 or WP_002909005.1 or HK40_RS20700 | -
MCLOR: 3-Mercaptolactate:NAD+ Oxidoreductase | 3-Mercaptolactate + NAD+ <=> H+ + 3-mercaptopyruvate + NADH | cytoplasm | 1.1.1.27 | HK40_RS21820 or HK40_RS08840 or HK40_RS24720 or WP_002904491.1 | -
MCPST: 3-Mercaptopyruvate Sulfurtransferase | hydrogen cyanide + 3-mercaptopyruvate => H+ + Pyruvate + thiocyanate | cytoplasm | 2.8.1.2 | HK40_RS07030 or WP_002895580.1 | -
HSST: homoserine O-succinyltransferase | L-homoserine + Succinyl-CoA => CoA + O-Succinyl-L-homoserine | cytoplasm | 2.3.1.46 | WP_004146576.1 or HK40_RS11205 | -
RE3009C | Phosphoadenosine phosphosulfate + Reduced thioredoxin => 2 H+ + adenosine 3,5-bismonophosphate(4-) + Sulfite + Oxidized thioredoxin | cytoplasm | - | (unknown gene and HK40_RS07280) or WP_020313703.1 or WP_004146572.1 or WP_016197771.1 | -
SERATi: Serine acetyltransferase (EC 2.3.1.30) | Acetyl-CoA + L-serine => O-Acetyl-L-serine + CoA | cytoplasm | 2.3.1.30 | HK40_RS24710 | -
r0060: L-Serine Ammonia-Lyase Ec:4.3.1.17 | L-serine => Ammonium + Pyruvate | cytoplasm | 4.3.1.17 | (HK40_RS04010 or HK40_RS07705) and (HK40_RS04010 or HK40_RS07705) | -

Genes: HK40_RS20700, HK40_RS08890, WP_002909005.1, HK40_RS25650, WP_004151492.1, WP_002893884.1, HK40_RS00785, WP_002890202.1, HK40_RS08500, HK40_RS24015, WP_004151628.1, WP_002891871.1, HK40_RS02550, HK40_RS12535, WP_004149836.1, HK40_RS12445, WP_004150915.1, WP_002882943.1, HK40_RS02510, WP_002913621.1, WP_002883310.1, WP_004150913.1, HK40_RS12540, WP_002894357.1, HK40_RS18010, HK40_RS18015, HK40_RS00825, WP_004144601.1, WP_002895580.1, HK40_RS07030, WP_004146576.1, HK40_RS11205, HK40_RS21820, HK40_RS08840, HK40_RS24720, WP_002904491.1, HK40_RS09790, HK40_RS20125, HK40_RS08160, HK40_RS13745, HK40_RS11180, HK40_RS07280, WP_020313703.1, WP_004146572.1, WP_016197771.1, WP_002914351.1, HK40_RS11850, HK40_RS24710, WP_002907764.1, HK40_RS01070, HK40_RS18020, HK40_RS04010, HK40_RS07705